Pathway: Biosynthesis of unsaturated fatty acids - Alteromonas mediterranea DE
KEGG pathway amc01040
Organism: Alteromonas mediterranea DE (Prokaryotes > Bacteria > other Gammaproteobacteria > Alteromonas)
The steps and any description are KEGG's general ones. This genome's genes are matched to them by orthology.
Only part of this genome's gene assignments is listed here.
Class: Metabolism > Lipid metabolism

Reactions:
  Links Stearoyl-CoA and Oleoyl-CoA. Stearoyl-CoA + NADPH + H+ + Oxygen <=> Oleoyl-CoA + NADP+ + 2 H2O (R12048, EC 1.14.19.-). Catalysed by NADPH-dependent stearoyl-CoA 9-desaturase: MADE_1006450.
